Lipopolysaccharide biosynthesis in Legionella pneumophila subsp. pneumophila str. Thunder Bay
Subsystem of 1199191.3 (emmamglass/PATHGENN), a genome-scale metabolic model of Legionella pneumophila subsp. pneumophila str. Thunder Bay. It holds 16 reactions and 22 genes.
The model file names no subsystems; reactions are grouped by the subsystem or pathway that their identifiers have in BiGG, VMH, KEGG or MetaCyc, so a group may be only a fragment of its pathway.
Gene identifiers with a prefix, such as lpn:lpg1838, appear to be sequence matches in KEGG and can belong to other species.

1. D-Glycero-Alpha-D-Manno-Heptose 1,7-Bisphosphate 7-Phosphohydrolase, EC 3.1.3.83
   (5R)-5-[(1R)-1-hydroxy-2-(phosphonatooxy)ethyl]-1-O-phosphonato-alpha-D-lyxopyranose + H2O <-> 1-O-phosphonato-D-glycero-alpha-D-manno-heptopyranose + Phosphate  (cytosol)
   Genes: lpn:lpg1838

2. D-Glycero-Beta-D-Manno-Heptose 1,7-Bisphosphate 7-Phosphohydrolase, EC 3.1.3.82
   D-Glycero-D-manno-heptose1-7-bisphosphate + H2O <-> D-Glycero-D-manno-heptose1-phosphate + Phosphate  (cytosol)
   Genes: lpn:lpg1838

3. Udp-2,3-Diacylglucosamine Pyrophosphatase, EC 3.6.1.54
   H2O + UDP-2,3-bis(3-hydroxytetradecanoyl)glucosamine -> 2 H+ + UMP + Lipid X  (cytosol)
   Genes: lpn:lpg1552

4. Udp-2,3-Bis(3-Hydroxytetradecanoyl)Glucosamine:2,3-Bis-(3-Hydroxytetradecanoyl)-Alpha-D-Glucosaminyl-1-Phosphate 2,3-Bis(3-Hydroxytetradecanoyl)-Glucosaminyltransferase, EC 2.4.1.182
   UDP-2,3-bis(3-hydroxytetradecanoyl)glucosamine + Lipid X <-> Lipid A disaccharide + UDP  (cytosol)
   Genes: lpn:lpg1371 or lpu:LPE509_00065 or bacc:BRDCF_p905

5. Lipid-A 4'-Kinase, EC 2.7.1.130
   ATP + Lipid A disaccharide <-> ADP + H+ + Lipid IV(A)  (cytosol)
   Genes: nco:AAW31_10885 or lpn:lpg1818

6. Cmp-3-Deoxy-D-Manno-Oct-2-Ulosonate:Lipid Iva 3-Deoxy-D-Manno-Oct-2-Ulosonate Transferase, EC 2.4.99.12
   Lipid IV(A) + CMP-KDO <-> KDO-lipid IV(A) + CMP + H+  (cytosol)
   Genes: hhl:Halha_2401 or lpu:LPE509_00748

7. Cmp-3-Deoxy-D-Manno-Oct-2-Ulosonate:(Kdo)-Lipid Iva 3-Deoxy-D-Manno-Oct-2-Ulosonate Transferase, EC 2.4.99.13
   KDO-lipid IV(A) + CMP-KDO <-> kdo2-lipid iva + CMP + H+  (cytosol)
   Genes: hhl:Halha_2401 or lpu:LPE509_00748

8. LAUROYLACYLTRAN-RXN, EC 2.3.1.-, 2.3.1.241
   kdo2-lipid iva + Dodecanoyl-ACP <-> Lauroyl-KDO2-lipid IV(A) + ACP  (cytosol)
   Genes: lpn:lpg0363 or lpn:lpg2940 or lpn:lpg2941

9. (3R)-3-Hydroxymyristoyl-[Acyl-Carrier Protein]:Udp-3-O-[(3R)-3-Hydroxymyristoyl]-Alpha-D-Glucosamine N-Acetyltransferase, EC 2.3.1.191
   UDP-2,3-bis(3-hydroxytetradecanoyl)glucosamine + ACP <-> UDP-3-O-(beta-hydroxymyristoyl)-D-glucosamine + HMA  (cytosol)
   Genes: lpn:lpg0508 or lpu:LPE509_00066 or lpu:LPE509_03139

10. LpxC deacetylase, EC 3.5.1.108
   H2O + UDP-3-O-(beta-hydroxymyristoyl)-N-acetylglucosamine <-> Acetate + UDP-3-O-(beta-hydroxymyristoyl)-D-glucosamine  (cytosol)
   Genes: lpn:lpg2608

11. (R)-3-Hydroxytetradecanoly-[Acyl-Carrier-Protein]:Udp-N-Acetyl-Glucosamine 3-O-(3-Hydroxytetradecanoyl)Transferase, EC 2.3.1.129
   UDP-N-acetylglucosamine + H+ + HMA <-> UDP-3-O-(beta-hydroxymyristoyl)-N-acetylglucosamine + ACP  (cytosol)
   Genes: lpn:lpg2943 or lpn:lpg0511

12. 2-Dehydro-3-deoxy-D-octonate-8-phosphate, EC 2.5.1.55, 4.1.2.16
   H2O + Phosphoenolpyruvate + D-Arabinose5-phosphate -> 3-Deoxy-D-manno-octulosonate8-phosphate + Phosphate  (cytosol)
   Genes: lpn:lpg1182

13. 3-Deoxy-Manno-Octulosonate-8-Phosphatase, EC 3.1.3.45
   H2O + 3-Deoxy-D-manno-octulosonate8-phosphate -> Phosphate + KDO  (cytosol)
   Genes: lpc:LPC_2456

14. CTP:3-deoxy-D-manno-octulosonate cytidylyltransferase, EC 2.7.7.38
   KDO + CTP -> CMP-KDO + PPi + H+  (cytosol)
   Genes: lpn:lpg1919

15. sedoheptulose 7-phosphate isomerase, EC 5.3.1.28
   Sedoheptulose7-phosphate <-> D-Glycero-D-manno-heptose7-phosphate  (cytosol)
   Genes: lpn:lpg2993

16. D-glycero-alpha-D-manno-heptose 7-phosphate aldose-ketose-isomerase, EC 5.3.1.28
   Sedoheptulose7-phosphate <-> (5R)-5-[(1R)-1-hydroxy-2-(phosphonatooxy)ethyl]-alpha-D-lyxopyranose  (cytosol)
   Genes: lpn:lpg2993

Genes: lpn:lpg1838, lpn:lpg1371, lpu:LPE509_00065, bacc:BRDCF_p905, lpn:lpg1919, hhl:Halha_2401, lpu:LPE509_00748, nco:AAW31_10885, lpn:lpg1818, lpn:lpg1552, lpn:lpg0508, lpu:LPE509_00066, lpu:LPE509_03139, lpn:lpg2943, lpn:lpg0511, lpn:lpg0363, lpn:lpg2940, lpn:lpg2941, lpn:lpg1182, lpc:LPC_2456, lpn:lpg2993, lpn:lpg2608